One subsystem of Escherichia_coli_MODEL (pavan-kumar-s/community_modelling), a genome-scale metabolic model of Escherichia coli: 3 reactions and 10 genes.
The model file names no subsystems; reactions are grouped by the subsystem or pathway that their identifiers have in BiGG, VMH, KEGG or MetaCyc, so a group may be only a fragment of its pathway.

1. glycerol:NAD+ 2-oxidoreductase, EC 1.1.1.6
   NAD + Glycerol <=> NADH + H+ + Glycerone  (cytosol)
   Genes: Escherichia_coli.CDS.3047 and Escherichia_coli.CDS.2615

2. ATP:glycerol 3-phosphotransferase, EC 2.7.1.30
   ATP + Glycerol => ADP + H+ + Glycerol-3-phosphate  (cytosol)
   Genes: Escherichia_coli.CDS.2591

3. Glycerol:NAD+ oxidoreductase, EC 1.1.1.21, 1.1.1.-, 1.1.1.1, 1.1.1.72
   NAD + Glycerol <=> NADH + H+ + D-Glyceraldehyde  (cytosol)
   Genes: Escherichia_coli.CDS.2541 and Escherichia_coli.CDS.3764 and Escherichia_coli.CDS.76 and Escherichia_coli.CDS.3022 and Escherichia_coli.CDS.4300 and Escherichia_coli.CDS.2225 and Escherichia_coli.CDS.3464

Genes: Escherichia_coli.CDS.3047, Escherichia_coli.CDS.2615, Escherichia_coli.CDS.2591, Escherichia_coli.CDS.2541, Escherichia_coli.CDS.3764, Escherichia_coli.CDS.76, Escherichia_coli.CDS.3022, Escherichia_coli.CDS.4300, Escherichia_coli.CDS.2225, Escherichia_coli.CDS.3464

Subsystem: Glycerolipid metabolism